Aminoacyl-tRNA biosynthesis - Microbacterium sp. SGAir0570
KEGG pathway mics00970
Organism: Microbacterium sp. SGAir0570 (Prokaryotes > Bacteria > Actinomycetota > Microbacterium)
Derived from the reference map by orthology, which does not show that the pathway is active here.
Class: Genetic Information Processing > Translation

Reactions
L-Tyrosine => L-Tyrosyl-tRNA(Tyr). ATP + L-Tyrosine + tRNA(Tyr) <=> AMP + Diphosphate + L-Tyrosyl-tRNA(Tyr) (R02918, EC 6.1.1.1). Catalysed by tyrosyl-tRNA synthetase: C1N74_05375.
L-Alanine => L-Alanyl-tRNA. ATP + L-Alanine + tRNA(Ala) <=> AMP + Diphosphate + L-Alanyl-tRNA (R03038, EC 6.1.1.7). Catalysed by alanyl-tRNA synthetase: C1N74_06830.
L-Arginine => L-Arginyl-tRNA(Arg). ATP + L-Arginine + tRNA(Arg) <=> AMP + Diphosphate + L-Arginyl-tRNA(Arg) (R03646, EC 6.1.1.19). Catalysed by arginyl-tRNA synthetase: C1N74_11525.
L-Asparaginyl-tRNA(Asn) => L-Aspartyl-tRNA(Asn). L-Asparaginyl-tRNA(Asn) + L-Glutamate + Orthophosphate + ADP <=> L-Aspartyl-tRNA(Asn) + L-Glutamine + ATP + H2O (R04212, EC 6.3.5.6). Catalysed by aspartyl-tRNA(Asn)/glutamyl-tRNA(Gln) amidotransferase subunit A: C1N74_07830; aspartyl-tRNA(Asn)/glutamyl-tRNA(Gln) amidotransferase subunit B: C1N74_07835; aspartyl-tRNA(Asn)/glutamyl-tRNA(Gln) amidotransferase subunit C: C1N74_07825.
L-Cysteine => L-Cysteinyl-tRNA(Cys). ATP + L-Cysteine + tRNA(Cys) <=> AMP + Diphosphate + L-Cysteinyl-tRNA(Cys) (R03650, EC 6.1.1.16). Catalysed by cysteinyl-tRNA synthetase: C1N74_10555.
Glutaminyl-tRNA => L-Glutamyl-tRNA(Gln). Glutaminyl-tRNA + L-Glutamate + Orthophosphate + ADP <=> L-Glutamyl-tRNA(Gln) + L-Glutamine + ATP + H2O (R03905, EC 6.3.5.7). Catalysed by aspartyl-tRNA(Asn)/glutamyl-tRNA(Gln) amidotransferase subunit A: C1N74_07830; aspartyl-tRNA(Asn)/glutamyl-tRNA(Gln) amidotransferase subunit B: C1N74_07835; aspartyl-tRNA(Asn)/glutamyl-tRNA(Gln) amidotransferase subunit C: C1N74_07825.
Glycine => Glycyl-tRNA(Gly). ATP + Glycine + tRNA(Gly) <=> AMP + Diphosphate + Glycyl-tRNA(Gly) (R03654, EC 6.1.1.14). Catalysed by glycyl-tRNA synthetase: C1N74_02100.
L-Histidine => L-Histidyl-tRNA(His). ATP + L-Histidine + tRNA(His) <=> AMP + Diphosphate + L-Histidyl-tRNA(His) (R03655, EC 6.1.1.21). Catalysed by histidyl-tRNA synthetase: C1N74_09295.
L-Isoleucine => L-Isoleucyl-tRNA(Ile). ATP + L-Isoleucine + tRNA(Ile) <=> AMP + Diphosphate + L-Isoleucyl-tRNA(Ile) (R03656, EC 6.1.1.5). Catalysed by isoleucyl-tRNA synthetase: C1N74_08125.
L-Leucine => L-Leucyl-tRNA. ATP + L-Leucine + tRNA(Leu) <=> AMP + Diphosphate + L-Leucyl-tRNA (R03657, EC 6.1.1.4). Catalysed by leucyl-tRNA synthetase: C1N74_08235.
L-Lysine => L-Lysyl-tRNA. ATP + L-Lysine + tRNA(Lys) <=> AMP + Diphosphate + L-Lysyl-tRNA (R03658, EC 6.1.1.6). Catalysed by lysyl-tRNA synthetase, class II: lysS (C1N74_01570).
L-Methionine => L-Methionyl-tRNA. ATP + L-Methionine + tRNA(Met) <=> AMP + Diphosphate + L-Methionyl-tRNA (R03659, EC 6.1.1.10). Catalysed by methionyl-tRNA synthetase: C1N74_09555.
L-Methionyl-tRNA + 10-Formyltetrahydrofolate <=> Tetrahydrofolate + N-Formylmethionyl-tRNA (R03940, EC 2.1.2.9). Catalysed by methionyl-tRNA formyltransferase: fmt (C1N74_08670).
L-Phenylalanine => L-Phenylalanyl-tRNA(Phe). ATP + L-Phenylalanine + tRNA(Phe) <=> AMP + Diphosphate + L-Phenylalanyl-tRNA(Phe) (R03660, EC 6.1.1.20). Catalysed by phenylalanyl-tRNA synthetase alpha chain: C1N74_05285; phenylalanyl-tRNA synthetase beta chain: C1N74_05290.
L-Proline => L-Prolyl-tRNA(Pro). ATP + L-Proline + tRNA(Pro) <=> AMP + Diphosphate + L-Prolyl-tRNA(Pro) (R03661, EC 6.1.1.15). Catalysed by prolyl-tRNA synthetase: C1N74_11290.
L-Serine => L-Seryl-tRNA(Ser). ATP + L-Serine + tRNA(Ser) <=> AMP + Diphosphate + L-Seryl-tRNA(Ser) (R03662, EC 6.1.1.11). Catalysed by seryl-tRNA synthetase: C1N74_03090.
L-Threonine => L-Threonyl-tRNA(Thr). ATP + L-Threonine + tRNA(Thr) <=> AMP + Diphosphate + L-Threonyl-tRNA(Thr) (R03663, EC 6.1.1.3). Catalysed by threonyl-tRNA synthetase: C1N74_06725.
L-Tryptophan => L-Tryptophanyl-tRNA(Trp). ATP + L-Tryptophan + tRNA(Trp) <=> AMP + Diphosphate + L-Tryptophanyl-tRNA(Trp) (R03664, EC 6.1.1.2). Catalysed by tryptophanyl-tRNA synthetase: trpS (C1N74_12430).
L-Valine => L-Valyl-tRNA(Val). ATP + L-Valine + tRNA(Val) <=> AMP + Diphosphate + L-Valyl-tRNA(Val) (R03665, EC 6.1.1.9). Catalysed by valyl-tRNA synthetase: valS (C1N74_08090).
L-Glutamate => L-Glutamyl-tRNA(Glu). tRNA(Glu) + L-Glutamate + ATP <=> L-Glutamyl-tRNA(Glu) + Diphosphate + AMP (R05578, EC 6.1.1.17). Catalysed by glutamyl-tRNA synthetase: C1N74_07310.
L-Serine => L-Seryl-tRNA(Sec). ATP + L-Serine + tRNA(Sec) <=> AMP + Diphosphate + L-Seryl-tRNA(Sec) (R08218, EC 6.1.1.11). Catalysed by seryl-tRNA synthetase: C1N74_03090.

Other genes on the map
C1N74_00045: tRNA-Ala [K14218]
C1N74_06480: tRNA-Ala [K14218]
C1N74_08205: tRNA-Ala [K14218]
C1N74_09940: tRNA-Ala [K14218]
C1N74_03440: tRNA-Arg [K14219]
C1N74_04020: tRNA-Arg [K14219]
C1N74_07910: tRNA-Arg [K14219]
C1N74_10245: tRNA-Arg [K14219]
C1N74_11570: tRNA-Arg [K14219]
C1N74_11605: tRNA-Arg [K14219]
C1N74_06295: tRNA-Asn [K14220]
C1N74_01490: tRNA-Asp [K14221]
C1N74_06700: tRNA-Cys [K14222]
C1N74_07315: tRNA-Gln [K14223]
C1N74_09430: tRNA-Gln [K14223]
C1N74_01495: tRNA-Glu [K14224]
C1N74_07380: tRNA-Glu [K14224]
C1N74_01755: tRNA-Gly [K14225]
C1N74_06695: tRNA-Gly [K14225]
C1N74_08035: tRNA-Gly [K14225]
C1N74_07865: tRNA-His [K14226]
C1N74_00040: tRNA-Ile [K14227]
C1N74_00140: tRNA-Leu [K14228]
C1N74_07035: tRNA-Leu [K14228]
C1N74_08415: tRNA-Leu [K14228]
C1N74_08590: tRNA-Leu [K14228]
C1N74_09245: tRNA-Leu [K14228]
C1N74_07200: tRNA-Lys [K14229]
C1N74_10735: tRNA-Lys [K14229]
C1N74_04140: tRNA-Met [K14230]
C1N74_06315: tRNA-Met [K14230]
C1N74_06925: tRNA-Met [K14230]
C1N74_01485: tRNA-Phe [K14231]
C1N74_05395: tRNA-Pro [K14232]
C1N74_08040: tRNA-Pro [K14232]
C1N74_11065: tRNA-Pro [K14232]
C1N74_03100: tRNA-Ser [K14233]
C1N74_03120: tRNA-Ser [K14233]
C1N74_04845: tRNA-Ser [K14233]
C1N74_14575: tRNA-Ser [K14233]
C1N74_04135: tRNA-Thr [K14234]
C1N74_10520: tRNA-Thr [K14234]
C1N74_10965: tRNA-Thr [K14234]
C1N74_04330: tRNA-Trp [K14235]
C1N74_04090: tRNA-Tyr [K14236]
C1N74_06360: tRNA-Val [K14237]
C1N74_06690: tRNA-Val [K14237]
C1N74_06705: tRNA-Val [K14237]

Compounds on the reference map, across all species
L-Glutamate; Glycine; L-Alanine; L-Lysine; L-Aspartate; L-Arginine; L-Glutamine; L-Serine; L-Methionine; L-Tryptophan; L-Phenylalanine; L-Tyrosine; L-Cysteine; Tetrahydrofolate; L-Leucine; L-Histidine; L-Proline; L-Asparagine; L-Valine; L-Threonine; 10-Formyltetrahydrofolate; L-Isoleucine; L-Alanyl-tRNA; O-Phospho-L-serine; L-Lysyl-tRNA; L-Leucyl-tRNA; L-Arginyl-tRNA(Arg); Glutaminyl-tRNA; Glycyl-tRNA(Gly); L-Methionyl-tRNA; L-Seryl-tRNA(Ser); L-Valyl-tRNA(Val); L-Prolyl-tRNA(Pro); L-Tyrosyl-tRNA(Tyr); L-Aspartyl-tRNA(Asp); L-Glutamyl-tRNA(Glu); L-Histidyl-tRNA(His); L-Threonyl-tRNA(Thr); L-Cysteinyl-tRNA(Cys); L-Isoleucyl-tRNA(Ile); N-Formylmethionyl-tRNA; L-Asparaginyl-tRNA(Asn); L-Phenylalanyl-tRNA(Phe); L-Tryptophanyl-tRNA(Trp); L-Glutamyl-tRNA(Gln); L-Aspartyl-tRNA(Asn); L-Seryl-tRNA(Sec); L-Selenocysteinyl-tRNA(Sec); L-Pyrrolysine; O-Phosphoseryl-tRNA(Sec); O-Phosphoseryl-tRNA(Cys); L-Pyrrolysyl-tRNA(Pyl)

Related pathways
Alanine, aspartate and glutamate metabolism; Glycine, serine and threonine metabolism; Cysteine and methionine metabolism; Valine, leucine and isoleucine biosynthesis; Lysine biosynthesis; Arginine and proline metabolism; Histidine metabolism; Tryptophan metabolism; Phenylalanine, tyrosine and tryptophan biosynthesis
